SRR9274583.asm1 (Gibbons-Lab/2021_microbiome_course_data): Fatty Acid Degradation
Organism: an organism or community that the file does not name
3 reactions and 7 genes.
The model file names no subsystems; reactions are grouped by the subsystem or pathway that their identifiers have in BiGG, VMH, KEGG or MetaCyc, so a group may be only a fragment of its pathway.

reaction | equation | compartment | EC | gene rule | PMID
ACOAD2: Acyl-CoA dehydrogenase (hexanoyl-CoA) | H+ + Trans-Hex-2-enoyl-CoA + NADH <-> Hexanoyl-CoA (n-C6:0CoA) + NAD+ | cytosol | 1.3.1.44 | - | -
FACOAL140: Fatty acid  CoA ligase  tetradecanoate | ATP + CoA + Tetradecanoate (n-C14:0) -> AMP + Diphosphate + Tetradecanoyl-CoA (n-C14:0CoA) | cytosol | - | k141_10_39 or k141_14_24 or k141_48_106 or k141_48_180 or k141_73_47 or k141_73_52 | -
HBRCH: R hydroxy acyl CoA thioesterase  C40 | (R)-3-Hydroxybutyryl-CoA + H2O -> (R)-3-Hydroxybutanoate + CoA + H+ | cytosol | - | k141_39_83 | -